Purine synthesis in Enterobacter nov ERR2221350
Subsystem of AGORA2 Enterobacter nov ERR2221350, a genome-scale metabolic model of Enterobacter nov ERR2221350, version 2.01. It holds 13 reactions and 12 genes.

- N6-(1,2-Dicarboxyethyl)-AMP <=> AMP + Fumarate in the cytosol. adenylsuccinate lyase (EC 4.3.2.2), encoded by ERR2221350.contigs.RAST.CDS.3304.
- (S)-2-[5-Amino-1-(5-phospho-D-ribosyl)imidazole-4-carboxamido]succinate <=> 5-Amino-1-(5-Phospho-D-ribosyl)imidazole-4-carboxamide + Fumarate in the cytosol. adenylosuccinate lyase (EC 4.3.2.2), encoded by ERR2221350.contigs.RAST.CDS.3304.
- 10-Formyltetrahydrofolate + 5-Amino-1-(5-Phospho-D-ribosyl)imidazole-4-carboxamide <=> 5-Formamido-1-(5-phospho-D-ribosyl)imidazole-4-carboxamide + 5,6,7,8-Tetrahydrofolate in the cytosol. Phosphoribosylaminoimidazolecarboxamide Formyltransferase (EC 2.1.2.3), encoded by ERR2221350.contigs.RAST.CDS.368 and ERR2221350.contigs.RAST.CDS.368.
- Water + IMP <=> 5-Formamido-1-(5-phospho-D-ribosyl)imidazole-4-carboxamide in the cytosol. IMP Cyclohydrolase (EC 2.1.2.3, 3.5.4.10), encoded by ERR2221350.contigs.RAST.CDS.368 and ERR2221350.contigs.RAST.CDS.368.
- L-glutamine + Water + 5-Phospho-alpha-D-ribose 1-diphosphate => L-glutamate + Diphosphate + 5-Phospho-beta-D-ribosylamine in the cytosol. Glutamine Phosphoribosyldiphosphate Amidotransferase (EC 2.4.2.14), encoded by ERR2221350.contigs.RAST.CDS.4873.
- ATP + Glycine + 5-Phospho-beta-D-ribosylamine => ADP + N1-(5-Phospho-D-ribosyl)glycinamide + proton + hydrogenphosphate in the cytosol. phosphoribosylglycinamide synthetase (EC 6.3.4.13), encoded by ERR2221350.contigs.RAST.CDS.367.
- 10-Formyltetrahydrofolate + N1-(5-Phospho-D-ribosyl)glycinamide => N2-Formyl-N1-(5-phospho-D-ribosyl)glycinamide + proton + 5,6,7,8-Tetrahydrofolate in the cytosol. phosphoribosylglycinamide formyltransferase, irreversible (EC 2.1.2.2), encoded by ERR2221350.contigs.RAST.CDS.4997.
- ATP + N2-Formyl-N1-(5-phospho-D-ribosyl)glycinamide + L-glutamine + Water => ADP + 2-(Formamido)-N1-(5-phospho-D-ribosyl)acetamidine + L-glutamate + proton + hydrogenphosphate in the cytosol. Phosphoribosylformylglycinamidine Synthase (EC 6.3.5.3), encoded by ERR2221350.contigs.RAST.CDS.5059 and unknown gene and ERR2221350.contigs.RAST.CDS.5059.
- ATP + 2-(Formamido)-N1-(5-phospho-D-ribosyl)acetamidine => ADP + 5-amino-1-(5-phospho-D-ribosyl)imidazole + 2 proton + hydrogenphosphate in the cytosol. phosphoribosylaminoimidazole synthase (EC 6.3.3.1), encoded by ERR2221350.contigs.RAST.CDS.4996.
- 5-amino-1-(5-phospho-D-ribosyl)imidazole + ATP + Bicarbonate => 5-amino-1-(5-phospho-D-ribosyl)imidazole-4-carboxylate + ADP + proton + hydrogenphosphate in the cytosol. Phosphoribosylaminoimidazole carboxylase (EC 4.1.1.21), encoded by ERR2221350.contigs.RAST.CDS.3769 and ERR2221350.contigs.RAST.CDS.3770.
- 5-amino-1-(5-phospho-D-ribosyl)imidazole-4-carboxylate + L-aspartate + ATP => (S)-2-[5-Amino-1-(5-phospho-D-ribosyl)imidazole-4-carboxamido]succinate + ADP + proton + hydrogenphosphate in the cytosol. phosphoribosylaminoimidazolesuccinocarboxamide synthase (EC 6.3.2.6), encoded by ERR2221350.contigs.RAST.CDS.4983.
- ATP + Formate + N1-(5-Phospho-D-ribosyl)glycinamide => ADP + N2-Formyl-N1-(5-phospho-D-ribosyl)glycinamide + proton + hydrogenphosphate in the cytosol. GAR transformylase-T (EC 2.1.2.-), encoded by ERR2221350.contigs.RAST.CDS.5377.
- ATP + Inosine => ADP + proton + IMP in the cytosol. Insosine Kinase (EC 2.7.1.73), encoded by ERR2221350.contigs.RAST.CDS.3800.